One subsystem of 259063.0 (lanl/friendlyNets), a genome-scale metabolic model of Anaerocolumna jejuensis: 114 reactions and 284 genes.
The model file names no subsystems; reactions are grouped by the subsystem or pathway that their identifiers have in BiGG, VMH, KEGG or MetaCyc, so a group may be only a fragment of its pathway.

- Galactose [extracellular space] + H2O [cytosol] + ATP [cytosol] → Galactose [cytosol] + ADP [cytosol] + Phosphate [cytosol] + H+ [cytosol]. D-galactose transport via ABC system, encoded by SHK13971.1 or SHK13943.1 or SHK13914.1.
- L-methionine R-oxide [extracellular space] + H2O [cytosol] + ATP [cytosol] → L-methionine R-oxide [cytosol] + ADP [cytosol] + Phosphate [cytosol] + H+ [cytosol]. L-methionine R-oxide transport via ABC system, encoded by (SHK14801.1 or SHJ87592.1 or SHK98959.1) and (SHJ87618.1 or SHK14782.1 or SHK98897.1).
- Pb [cytosol] + H2O [cytosol] + ATP [cytosol] → Pb [extracellular space] + ADP [cytosol] + Phosphate [cytosol] + H+ [cytosol]. Lead (Pb+2) ABC transporter, encoded by SHL38986.1 or SHL05380.1 or SHK46892.1 or SHJ86011.1 or SHJ85989.1.
- Xylose [extracellular space] + H2O [cytosol] + ATP [cytosol] → Xylose [cytosol] + ADP [cytosol] + Phosphate [cytosol] + H+ [cytosol]. D-xylose transport via ABC system, encoded by SHL24686.1 or SHK52954.1 or SHJ51832.1 or SHL24720.1.
- Glycine [extracellular space] + H+ [extracellular space] ⇌ Glycine [cytosol] + H+ [cytosol]. glycine transport in/out via proton symport (EC 2.A.3.1.-), encoded by SHK63473.1.
- PPi [cytosol] + H+ [cytosol] → PPi [extracellular space] + H+ [extracellular space]. phosphate ABC transporter permease protein, encoded by SHK15734.1 or SHL43436.1.
- Phosphoenolpyruvate [cytosol] + Salicin [extracellular space] ⇌ Salicin-6P [cytosol] + Pyruvate [cytosol]. salicin transport via PEP:Pyr PTS, encoded by SHL35937.1 and (SHL62509.1 or SHJ99318.1 or SHK22907.1) and SHL35937.1 and SHL35937.1.
- GLUM [extracellular space] + Phosphoenolpyruvate [cytosol] ⇌ D-Glucosamine phosphate [cytosol] + Pyruvate [cytosol]. D-glucosamine transport via PEP:Pyr PTS, encoded by SHL62509.1 or SHJ99318.1 or SHK22907.1.
- D-Fructose [extracellular space] + Phosphoenolpyruvate [cytosol] ⇌ D-fructose-1-phosphate [cytosol] + Pyruvate [cytosol]. D-fructose transport via PEP:Pyr PTS, encoded by SHL62641.1 or SHL62509.1 or SHJ99318.1 or SHK22907.1 or SHL62641.1.
- D-Mannitol [extracellular space] + Phosphoenolpyruvate [cytosol] ⇌ D-mannitol-1-phosphate [cytosol] + Pyruvate [cytosol]. mannitol transport via PEP:Pyr PTS, encoded by SHL62509.1 or SHJ99318.1 or SHK22907.1.
- Maltose [extracellular space] + Phosphoenolpyruvate [cytosol] ⇌ maltose-6-phosphate [cytosol] + Pyruvate [cytosol]. maltose transport via PEP:Pyr PTS, encoded by SHL62509.1 or SHJ99318.1 or SHK22907.1.
- Sucrose [extracellular space] + Phosphoenolpyruvate [cytosol] ⇌ 6-Phosphosucrose [cytosol] + Pyruvate [cytosol]. sucrose transport via PEP:Pyr PTS, encoded by SHL62509.1 or SHJ99318.1 or SHK22907.1.
- Dulcose [extracellular space] + Phosphoenolpyruvate [cytosol] ⇌ Galactitol 1-phosphate [cytosol] + Pyruvate [cytosol]. Galactitol transport via PEP:Pyr PTS, encoded by SHL62509.1 or SHJ99318.1 or SHK22907.1.
- N-Acetyl-D-glucosamine [extracellular space] + Phosphoenolpyruvate [cytosol] ⇌ Pyruvate [cytosol] + N-Acetyl-D-glucosamine 6-phosphate [cytosol]. N-Acetyl-D-glucosamine transport via PEP:Pyr PTS, encoded by SHL62509.1 or SHJ99318.1 or SHK22907.1.
- Ursin [extracellular space] + Phosphoenolpyruvate [cytosol] ⇌ Arbutin-6P [cytosol] + Pyruvate [cytosol]. arbutin transport via PEP:Pyr PTS, encoded by SHL35937.1 and (SHL62509.1 or SHJ99318.1 or SHK22907.1) and SHL35937.1 and SHL35937.1.
- Sorbitol [extracellular space] + Phosphoenolpyruvate [cytosol] ⇌ Sorbitol 6-phosphate [cytosol] + Pyruvate [cytosol]. D-sorbitol transport via PEP:Pyr PTS (periplasm), encoded by SHL62509.1 or SHJ99318.1 or SHK22907.1.
- D-Mannose [extracellular space] + Phosphoenolpyruvate [cytosol] ⇌ D-mannose-6-phosphate [cytosol] + Pyruvate [cytosol]. D-mannose transport via PEP:Pyr PTS, encoded by SHL62509.1 or SHJ99318.1 or SHK22907.1.
- D-Glucose [extracellular space] + Phosphoenolpyruvate [cytosol] ⇌ Pyruvate [cytosol] + D-glucose-6-phosphate [cytosol]. D-glucose transport via PEP:Pyr PTS, encoded by SHL62509.1 or SHJ99318.1 or SHK22907.1 or SHK78332.1 or SHK22931.1 or SHL54571.1.
- TRHL [extracellular space] + Phosphoenolpyruvate [cytosol] ⇌ Trehalose 6-phosphate [cytosol] + Pyruvate [cytosol]. trehalose transport via PEP:Pyr PTS, encoded by SHL62509.1 or SHJ99318.1 or SHK22907.1.
- CELB [extracellular space] + Phosphoenolpyruvate [cytosol] ⇌ Pyruvate [cytosol] + cellobiose 6-phoshate [cytosol]. cellobiose transport via PEP:Pyr PTS, encoded by SHK83546.1 or SHK83228.1 or SHK83179.1.
- Cd2+ [cytosol] + H2O [cytosol] + ATP [cytosol] → Cd2+ [extracellular space] + ADP [cytosol] + Phosphate [cytosol] + H+ [cytosol]. Cadmium-translocating P-type ATPase (EC 3.6.3.3, 3.6.3.46, 3.A.3.-.-), encoded by SHL38986.1 or SHL05380.1 or SHK46892.1 or SHJ86011.1 or SHJ85989.1.
- LACT [extracellular space] + H2O [cytosol] + ATP [cytosol] → ADP [cytosol] + Phosphate [cytosol] + H+ [cytosol] + LACT [cytosol]. ATP phosphohydrolase (disaccharide-importing) (EC 3.6.3.18), encoded by SHK30155.1 and SHK30121.1 and (SHJ44934.1 or SHJ44614.1 or SHK30176.1 or SHK78032.1).
- Cbl [extracellular space] + H2O [cytosol] + ATP [cytosol] → Cbl [cytosol] + ADP [cytosol] + Phosphate [cytosol] + H+ [cytosol]. Cob(1)alamin transport via ABC system (periplasm) (EC 3.6.3.33), encoded by SHK85206.1 or SHK85281.1 or SHK85241.1.
- Glycerol-3-phosphate [extracellular space] + H2O [cytosol] + ATP [cytosol] → ADP [cytosol] + Phosphate [cytosol] + H+ [cytosol] + Glycerol-3-phosphate [cytosol]. ATP phosphohydrolase (glycerol-3-phosphate-importing) (EC 3.6.3.20, 7.6.2.j), encoded by SHK82680.1 or SHK80315.1 or SHK55026.1.
- Urea [extracellular space] + H2O [cytosol] + ATP [cytosol] → Urea [cytosol] + ADP [cytosol] + Phosphate [cytosol] + H+ [cytosol]. Urea-ABC transport, encoded by SHK53843.1 or SHK53904.1 or SHK53927.1 or SHK53873.1.
- Ca2+ [cytosol] + H+ [extracellular space] ⇌ Ca2+ [extracellular space] + H+ [cytosol]. calcium transport in/out via proton antiporter (EC 2.A.19.-.-), encoded by SHK61382.1.
- L-Leucine [extracellular space] + H2O [cytosol] + ATP [cytosol] → L-Leucine [cytosol] + ADP [cytosol] + Phosphate [cytosol] + H+ [cytosol]. nonpolar-amino-acid-transporting ATPase (EC 3.6.3.22), encoded by SHK78759.1 or SHK78728.1 or SHK78852.1 or SHK78787.1 or SHK78823.1.
- Cys-Gly [extracellular space] + H2O [cytosol] + ATP [cytosol] → Cys-Gly [cytosol] + ADP [cytosol] + Phosphate [cytosol] + H+ [cytosol]. oligopeptide-transporting ATPase (EC 3.6.3.23, 3.A.1.5.-), encoded by SHK62615.1 or SHK62578.1.
- NH3 [extracellular space] ⇌ NH3 [cytosol]. Ammonia transport via diffusion, encoded by SHL14173.1.
- L-Arginine [extracellular space] + Ornithine [cytosol] ⇌ Ornithine [extracellular space] + L-Arginine [cytosol]. arginine/ornithine antiporter (periplasm), encoded by SHK99768.1.
- Ni2+ [extracellular space] + H2O [cytosol] + ATP [cytosol] → Ni2+ [cytosol] + ADP [cytosol] + Phosphate [cytosol] + H+ [cytosol]. nickel transport via ABC system (EC 3.6.3.24, 7.2.2.i), encoded by SHK49962.1 or SHK62647.1 or SHK62682.1.
- hexanesulfonate [extracellular space] + H2O [cytosol] + ATP [cytosol] → hexanesulfonate [cytosol] + ADP [cytosol] + Phosphate [cytosol] + H+ [cytosol]. hexanesulfonate transport via ABC system, encoded by SHJ51603.1.
- K+ [extracellular space] + H+ [extracellular space] ⇌ K+ [cytosol] + H+ [cytosol]. potassium irreversible transport via proton symporter (EC 2.A.37.-.-), encoded by SHK83903.1.
- Phosphate [extracellular space] + H2O [cytosol] + ATP [cytosol] → ADP [cytosol] + 2 Phosphate [cytosol] + H+ [cytosol]. phosphate-transporting ATPase (EC 3.6.3.27, 3.A.1.7.-, 7.3.2.1), encoded by SHL56414.1 or SHL64650.1 or SHJ56847.1 or SHJ60879.1 or SHJ99466.1 or SHJ55943.1 or SHK95090.1 or SHL18421.1 or SHL18294.1 or SHK57323.1 or SHJ61209.1 or SHK21782.1 or SHK09060.1 or SHK11327.1 or SHK40056.1 or SHL28066.1 or SHK10384.1 or SHK84128.1 or SHJ86074.1 or SHJ79503.1 or SHK79384.1 or SHJ62689.1 or SHK74454.1 or SHK79349.1 or SHK74419.1 or SHK79314.1 or SHK74387.1 or SHK74486.1 or SHK79423.1.
- L-Methionine [extracellular space] + H2O [cytosol] + ATP [cytosol] → ADP [cytosol] + Phosphate [cytosol] + L-Methionine [cytosol] + H+ [cytosol]. nonpolar-amino-acid-transporting ATPase (EC 3.6.3.22), encoded by SHK14838.1 or SHJ87569.1 or SHK98987.1 or ((SHK14801.1 or SHJ87592.1 or SHK98959.1) and (SHJ87618.1 or SHK14782.1 or SHK98897.1)).
- Zn2+ [extracellular space] + H2O [cytosol] + ATP [cytosol] → Zn2+ [cytosol] + ADP [cytosol] + Phosphate [cytosol] + H+ [cytosol]. zinc transport via ABC system (EC 3.A.1.15.-, 7.2.2.s), encoded by SHL00164.1 or SHL00113.1.
- ethanesulfonate [extracellular space] + H2O [cytosol] + ATP [cytosol] → ethanesulfonate [cytosol] + ADP [cytosol] + Phosphate [cytosol] + H+ [cytosol]. ethanesulfonate transport via ABC system, encoded by SHJ51603.1.
- Taurine [extracellular space] + H2O [cytosol] + ATP [cytosol] → Taurine [cytosol] + ADP [cytosol] + Phosphate [cytosol] + H+ [cytosol]. ATP phosphohydrolase (taurine-importing) (EC 3.6.3.36, 3.A.1.17.-), encoded by SHJ51603.1.
- D-Serine [extracellular space] + H+ [extracellular space] ⇌ D-Serine [cytosol] + H+ [cytosol]. D-serine transport via proton symport (EC 2.A.3.1.-), encoded by SHK63473.1.
- Spermidine [extracellular space] + H2O [cytosol] + ATP [cytosol] → ADP [cytosol] + Phosphate [cytosol] + H+ [cytosol] + Spermidine [cytosol]. spermidine transport via ABC system (EC 3.6.3.31), encoded by SHJ86997.1 or SHJ79869.1 or SHJ79945.1 or SHJ86918.1 or SHJ79895.1 or SHJ86974.1 or SHJ79924.1 or SHJ86948.1.
- L-Serine [extracellular space] + H+ [extracellular space] ⇌ L-Serine [cytosol] + H+ [cytosol]. SERt2 (EC 2.A.42.-.-), encoded by SHK63473.1.
- D-Methionine [extracellular space] + H2O [cytosol] + ATP [cytosol] → D-Methionine [cytosol] + ADP [cytosol] + Phosphate [cytosol] + H+ [cytosol]. D-methionine transport via ABC system (EC 7.4.2.j), encoded by (SHK14801.1 or SHJ87592.1 or SHK98959.1) and (SHJ87618.1 or SHK14782.1 or SHK98897.1).
- L-Aspartate [extracellular space] + H+ [extracellular space] ⇌ L-Aspartate [cytosol] + H+ [cytosol]. Aspartate-H+ symport, encoded by SHK89096.1.
- L-Alanine [extracellular space] + H+ [extracellular space] ⇌ L-Alanine [cytosol] + H+ [cytosol]. L-alanine transport in via proton symport, encoded by SHL24346.1.
- Na+ [extracellular space] + L-Alanine [extracellular space] ⇌ Na+ [cytosol] + L-Alanine [cytosol]. Alanine-Sodium symporter, encoded by SHL24346.1.
- Gly-Cys [extracellular space] + H2O [cytosol] + ATP [cytosol] → ADP [cytosol] + Phosphate [cytosol] + H+ [cytosol] + Gly-Cys [cytosol]. Gly-Cys ABC transporters (EC 3.A.1.5.-), encoded by SHK73309.1 or SHL68142.1 or SHJ82194.1 or SHK38787.1 or SHK61676.1 or SHJ86309.1 or SHJ86335.1 or SHJ82219.1 or SHK61642.1 or SHL68175.1 or SHK38753.1 or SHK73338.1 or SHK49940.1.
- Putrescine [extracellular space] + H2O [cytosol] + ATP [cytosol] → ADP [cytosol] + Phosphate [cytosol] + H+ [cytosol] + Putrescine [cytosol]. putrescine transport via ABC system (EC 3.6.3.31), encoded by SHJ86997.1 or SHJ79869.1 or SHJ79945.1 or SHJ86918.1 or SHJ79895.1 or SHJ86974.1 or SHJ79924.1 or SHJ86948.1.
- Riboflavin [extracellular space] + H+ [extracellular space] ⇌ H+ [cytosol] + Riboflavin [cytosol]. riboflavin transport in via proton symport, encoded by SHL83281.1.
- L-Arabinose [extracellular space] + H2O [cytosol] + ATP [cytosol] → ADP [cytosol] + Phosphate [cytosol] + H+ [cytosol] + L-Arabinose [cytosol]. L-arabinose transport via ABC system, encoded by (SHL26329.1 or SHK21390.1 or SHK02746.1) and SHK99931.1.
- Amylotriose [extracellular space] + H2O [cytosol] + ATP [cytosol] → Amylotriose [cytosol] + ADP [cytosol] + Phosphate [cytosol] + H+ [cytosol]. ATP phosphohydrolase (disaccharide-importing) (EC 3.6.3.18), encoded by (SHL35317.1 or SHK15364.1 or SHJ97442.1) and (SHJ84595.1 or SHL35350.1).
- D-Alanine [extracellular space] + H+ [extracellular space] ⇌ H+ [cytosol] + D-Alanine [cytosol]. D-alanine transport via proton symport (EC 2.A.3.1.-), encoded by SHL24346.1 or SHK63473.1 or SHK63473.1.
- H2O [cytosol] + ATP [cytosol] + K+ [extracellular space] → ADP [cytosol] + Phosphate [cytosol] + H+ [cytosol] + K+ [cytosol]. K(+)-importing ATPase (EC 3.6.3.10, 3.6.3.12, 7.2.2.d), encoded by SHL74409.1 or SHK98424.1 or SHL74380.1 or SHK98385.1 or SHK87511.1 or SHK98356.1.
- Thyminose [extracellular space] + H2O [cytosol] + ATP [cytosol] → Thyminose [cytosol] + ADP [cytosol] + Phosphate [cytosol] + H+ [cytosol]. monosaccharide-transporting ATPase (EC 3.6.3.17), encoded by SHK90085.1.
- H2O [cytosol] + ATP [cytosol] + Maltose [extracellular space] → ADP [cytosol] + Phosphate [cytosol] + H+ [cytosol] + Maltose [cytosol]. Maltose-ABC transport (EC 3.6.3.18, 3.6.3.19, 3.A.1.1.-), encoded by SHK15331.1 or SHL09441.1 or SHL35382.1 or ((SHL26329.1 or SHK21390.1 or SHK02746.1) and SHK99931.1) or SHK55237.1 or SHK47111.1 or SHK23875.1 or SHL34844.1 or SHL53473.1 or SHK52986.1 or SHL26359.1 or SHK01939.1 or SHK21427.1 or SHK16892.1 or SHJ97083.1 or SHK48615.1 or SHJ56651.1 or SHK11843.1 or SHK67033.1 or SHL05271.1 or SHL24750.1 or SHK02711.1 or SHK26095.1 or SHL55380.1 or SHK28489.1 or SHJ44810.1 or SHJ86765.1 or SHK66885.1 or SHL72730.1 or SHK11565.1 or SHL44457.1 or SHJ82590.1 or SHL08639.1 or SHK55897.1 or SHK95967.1 or SHK56847.1 or SHK67411.1 or SHK80350.1 or SHK84600.1 or SHK74957.1 or SHJ51886.1 or SHK61051.1 or SHK25624.1 or SHL74579.1 or SHK34798.1 or SHK24080.1 or SHJ65218.1 or SHK48942.1 or SHL20912.1 or SHL73640.1 or SHK73643.1 or SHJ85359.1 or SHK88081.1 or SHL42030.1 or SHL26620.1 or SHL67147.1 or SHL20810.1 or SHL65226.1 or SHJ78661.1 or SHJ98984.1 or SHL69185.1 or SHK73673.1 or SHK90373.1 or SHK88466.1 or SHK80379.1 or SHJ56619.1 or SHL26655.1 or SHL65152.1 or SHJ63030.1 or SHK28518.1 or SHK54146.1 or SHL67176.1 or SHK48979.1 or SHJ65185.1 or SHK11815.1 or SHL72762.1 or SHL34807.1 or SHK61024.1 or SHK16869.1 or SHJ78688.1 or SHK02680.1 or SHK88055.1 or SHK26131.1 or SHJ85819.1 or SHJ44842.1 or SHJ51856.1 or SHK11541.1 or SHJ44951.1 or SHL55409.1 or SHL42049.1 or SHL69153.1 or SHJ82624.1 or SHK23897.1 or SHL22608.1 or SHJ97384.1 or SHK96005.1 or SHL08665.1 or SHL20835.1 or SHJ97053.1 or SHL44419.1 or SHJ98958.1 or SHK84565.1 or SHL74609.1 or SHK24103.1 or SHK47144.1 or SHK48639.1 or SHK66858.1 or SHK01922.1 or SHK67008.1 or SHK67377.1 or SHL20886.1 or SHK25661.1 or SHK55931.1 or SHK21457.1 or ((SHL35317.1 or SHK15364.1 or SHJ97442.1) and (SHJ84595.1 or SHL35350.1)) or SHK15300.1 or SHL09469.1 or SHL71377.1 or SHL09413.1 or SHL71444.1.
- Isethionate [extracellular space] + H2O [cytosol] + ATP [cytosol] → Isethionate [cytosol] + ADP [cytosol] + Phosphate [cytosol] + H+ [cytosol]. Isethionate transport via ABC system, encoded by SHJ51603.1.
- butanesulfonate [extracellular space] + H2O [cytosol] + ATP [cytosol] → butanesulfonate [cytosol] + ADP [cytosol] + Phosphate [cytosol] + H+ [cytosol]. butanesulfonate transport via ABC system, encoded by SHJ51603.1.
- Phosphate [cytosol] + H+ [cytosol] → Phosphate [extracellular space] + H+ [extracellular space]. Inorganic phosphate transporter (EC 2.A.20.-.-), encoded by SHK15734.1 or SHL43436.1.
- Formate [extracellular space] + H+ [extracellular space] ⇌ Formate [cytosol] + H+ [cytosol]. formate transport in via proton symport, encoded by SHL60853.1.
- Sulfate [extracellular space] + H2O [cytosol] + ATP [cytosol] → ADP [cytosol] + Phosphate [cytosol] + Sulfate [cytosol] + H+ [cytosol]. sulfate-transporting ATPase (EC 3.6.3.25), encoded by SHJ62448.1 and SHJ62405.1 and SHJ62376.1 and SHJ62489.1.
- H+ [cytosol] + Na+ [extracellular space] ⇌ H+ [extracellular space] + Na+ [cytosol]. Proton sodium antiport, encoded by SHK47666.1 or SHK47666.1.
- Mn2+ [extracellular space] + H+ [extracellular space] → Mn2+ [cytosol] + H+ [cytosol]. manganese transport in via proton symport (EC 2.A.55.-.-), encoded by SHK47725.1.
- L-Methionine S-oxide [extracellular space] + H2O [cytosol] + ATP [cytosol] → ADP [cytosol] + Phosphate [cytosol] + H+ [cytosol] + L-Methionine S-oxide [cytosol]. L-methionine S-oxide transport via ABC system, encoded by (SHK14801.1 or SHJ87592.1 or SHK98959.1) and (SHJ87618.1 or SHK14782.1 or SHK98897.1).
- Hg2+ [cytosol] + H2O [cytosol] + ATP [cytosol] → Hg2+ [extracellular space] + ADP [cytosol] + Phosphate [cytosol] + H+ [cytosol]. Mercury (Hg+2) ABC transporter (periplasm), encoded by SHL38986.1 or SHL05380.1 or SHK46892.1 or SHJ86011.1 or SHJ85989.1.
- L-Cysteate [extracellular space] + H2O [cytosol] + ATP [cytosol] → L-Cysteate [cytosol] + ADP [cytosol] + Phosphate [cytosol] + H+ [cytosol]. cysteate transport via ABC system, encoded by SHJ51603.1.
- Phosphate [extracellular space] + 3 Na+ [extracellular space] ⇌ Phosphate [cytosol] + 3 Na+ [cytosol]. phosphate transport in/out via three Na+ symporter (EC 2.A.58.-.-), encoded by SHK25259.1.
- MOPS [extracellular space] + H2O [cytosol] + ATP [cytosol] → MOPS [cytosol] + ADP [cytosol] + Phosphate [cytosol] + H+ [cytosol]. MOPS transport via ABC system, encoded by SHJ51603.1.
- L-Glutamate [extracellular space] + H+ [extracellular space] ⇌ L-Glutamate [cytosol] + H+ [cytosol]. GLUt2, encoded by SHK89096.1.
- Sulfoacetate [extracellular space] + H2O [cytosol] + ATP [cytosol] → Sulfoacetate [cytosol] + ADP [cytosol] + Phosphate [cytosol] + H+ [cytosol]. sulfoacetate transport via ABC system, encoded by SHJ51603.1.
- H2S2O3 [extracellular space] + H2O [cytosol] + ATP [cytosol] → ADP [cytosol] + Phosphate [cytosol] + H+ [cytosol] + H2S2O3 [cytosol]. thiosulfate transport via ABC system (EC 3.6.3.25, 7.3.2.d), encoded by SHJ62376.1 or SHJ62489.1.
- Maltohexaose [extracellular space] + H2O [cytosol] + ATP [cytosol] → ADP [cytosol] + Phosphate [cytosol] + H+ [cytosol] + Maltohexaose [cytosol]. maltohexaose transport via ABC system (periplasm), encoded by SHJ84595.1 or SHL35350.1 or SHL35317.1 or SHK15364.1 or SHJ97442.1.
- L-Isoleucine [extracellular space] + H2O [cytosol] + ATP [cytosol] → ADP [cytosol] + Phosphate [cytosol] + H+ [cytosol] + L-Isoleucine [cytosol]. nonpolar-amino-acid-transporting ATPase (EC 3.6.3.22), encoded by SHK78787.1 or SHK78823.1 or SHK78759.1 or SHK78728.1 or SHK78852.1.
- BIOT [extracellular space] + H2O [cytosol] + ATP [cytosol] → ADP [cytosol] + Phosphate [cytosol] + H+ [cytosol] + BIOT [cytosol]. Biotin ABC transporter, encoded by SHJ87050.1.
- H+ [extracellular space] + K+ [cytosol] ⇌ H+ [cytosol] + K+ [extracellular space]. potassium transport out via proton antiport (EC 2.A.37.-.-), encoded by SHK49830.1.
- H2O [cytosol] + ATP [cytosol] + Mn2+ [extracellular space] → ADP [cytosol] + Phosphate [cytosol] + Mn2+ [cytosol] + H+ [cytosol]. ABC-type manganese permease complex (EC 3.6.3.35, 3.A.1.15.-, 7.2.2.c), encoded by SHK14506.1 and SHK14576.1 and SHK14472.1 and SHK14539.1.
- Vitamin B12 [extracellular space] + H2O [cytosol] + ATP [cytosol] → Vitamin B12 [cytosol] + ADP [cytosol] + Phosphate [cytosol] + H+ [cytosol]. Vitamin ABC transport, encoded by SHK85206.1 or SHK85281.1 or SHK85241.1.
- methanesulfonate [extracellular space] + H2O [cytosol] + ATP [cytosol] → methanesulfonate [cytosol] + ADP [cytosol] + Phosphate [cytosol] + H+ [cytosol]. methanesulfonate transport via ABC system, encoded by SHJ51603.1.
- Uracil [extracellular space] + H+ [extracellular space] ⇌ H+ [cytosol] + Uracil [cytosol]. Uracil permease (EC 2.A.40.-.-), encoded by SHK10101.1 or SHK10101.1.
- L-Valine [extracellular space] + H2O [cytosol] + ATP [cytosol] → ADP [cytosol] + Phosphate [cytosol] + H+ [cytosol] + L-Valine [cytosol]. nonpolar-amino-acid-transporting ATPase (EC 3.6.3.22), encoded by SHK78787.1 or SHK78823.1 or SHK78759.1 or SHK78728.1 or SHK78852.1.
- Thiamin [extracellular space] + H2O [cytosol] + ATP [cytosol] → ADP [cytosol] + Phosphate [cytosol] + H+ [cytosol] + Thiamin [cytosol]. thiamine transport via ABC system (EC 7.6.2.p), encoded by SHK24737.1 or SHK24805.1 or SHK24771.1.
- H2O [cytosol] + ATP [cytosol] + D-Glucose [extracellular space] → ADP [cytosol] + Phosphate [cytosol] + D-Glucose [cytosol] + H+ [cytosol]. D-Glucose-ABC transport (EC 7.5.2.-), encoded by (SHL26329.1 or SHK21390.1 or SHK02746.1) and SHK99931.1.
- Calomide [extracellular space] + H2O [cytosol] + ATP [cytosol] → ADP [cytosol] + Phosphate [cytosol] + H+ [cytosol] + Calomide [cytosol]. Adenosylcobalamin transport via ABC system (periplasm) (EC 3.6.3.33), encoded by SHK85281.1 or SHK85241.1 or SHK85206.1.
- Ala-Ala [extracellular space] + H2O [cytosol] + ATP [cytosol] → ADP [cytosol] + Phosphate [cytosol] + H+ [cytosol] + Ala-Ala [cytosol]. D-alanyl-D-alanine (DalaDala) transport via ABC system (periplasm) (EC 3.6.3.23), encoded by SHK62615.1 or SHK62578.1.
- psicoselysine [extracellular space] + H+ [extracellular space] ⇌ psicoselysine [cytosol] + H+ [cytosol]. psicoselysine transport via proton symport (periplasm), encoded by SHK46207.1.
- fructoselysine [extracellular space] + H+ [extracellular space] ⇌ H+ [cytosol] + fructoselysine [cytosol]. Fructoselysine transport via proton symport (periplasm), encoded by SHK46207.1.
- H2O [cytosol] → H2O [extracellular space]. H2Ot5, no gene assigned.
- fe3 [extracellular space] + H2O [cytosol] + ATP [cytosol] → fe3 [cytosol] + ADP [cytosol] + Phosphate [cytosol] + H+ [cytosol]. ATP phosphohydrolase (ferric-ion-transporting) (EC 3.6.3.30, 7.2.2.e), no gene assigned.
- O2 [extracellular space] ⇌ O2 [cytosol]. O2 transport via diffusion, no gene assigned.
- CO2 [extracellular space] ⇌ CO2 [cytosol]. CO2 transporter via diffusion, no gene assigned.
- CoA [extracellular space] → CoA [cytosol]. CoA transporter, no gene assigned.
- GTP [extracellular space] → GTP [cytosol]. GTP transport via diffusion (extracellular to periplasm), no gene assigned.
- 7-8-Diaminononanoate [cytosol] + H+ [cytosol] → H+ [extracellular space] + 7-8-Diaminononanoate [extracellular space]. Transport of 7,8-diaminononanoate, extracellular, no gene assigned.
- S-Adenosyl-L-methionine [extracellular space] + H+ [extracellular space] → S-Adenosyl-L-methionine [cytosol] + H+ [cytosol]. S-adenosylmethionine permease SAM3, no gene assigned.
- H+ [extracellular space] + Deoxyadenosine [extracellular space] → H+ [cytosol] + Deoxyadenosine [cytosol]. Transport of deoxyadenosine, extracellular, no gene assigned.
- H2O [cytosol] + ATP [cytosol] + Heme [extracellular space] → ADP [cytosol] + Phosphate [cytosol] + Heme [cytosol] + H+ [cytosol]. Heme transport via ABC system, no gene assigned.
- NADP [extracellular space] → NADP [cytosol]. NADP transporter, no gene assigned.
- H+ [extracellular space] + 8-Amino-7-oxononanoate [extracellular space] → H+ [cytosol] + 8-Amino-7-oxononanoate [cytosol]. Transport of 8-amino-7-oxononanoate, extracellular, no gene assigned.
- dATP [extracellular space] → dATP [cytosol]. Dinucleoside transport (dATP), no gene assigned.
- H+ [extracellular space] + Folate [extracellular space] → H+ [cytosol] + Folate [cytosol]. folate transport via proton simport, no gene assigned.
- H2O [cytosol] + ATP [cytosol] + Ala-His [extracellular space] → ADP [cytosol] + Phosphate [cytosol] + H+ [cytosol] + Ala-His [cytosol]. oligopeptide-transporting ATPase (EC 3.6.3.23, 3.A.1.5.-), no gene assigned.
- 1,2-Diacyl-sn-glycerol dioctadecanoyl [extracellular space] → 1,2-Diacyl-sn-glycerol dioctadecanoyl [cytosol]. 1,2 diacylglycerol transport via flipping (periplasm to cytoplasm, n-C18:0), no gene assigned.
- H2O [cytosol] + ATP [cytosol] + GSH [extracellular space] → ADP [cytosol] + Phosphate [cytosol] + GSH [cytosol] + H+ [cytosol]. Reduced glutathione via ABC system (periplasm) (EC 7.4.2.i), no gene assigned.
- H+ [cytosol] + 2 Cl- [extracellular space] → H+ [extracellular space] + 2 Cl- [cytosol]. Chloride/proton antiport, no gene assigned.
- H+ [cytosol] + fe3 [extracellular space] → H+ [extracellular space] + fe3 [cytosol]. TRANS-RXNBWI-115525, no gene assigned.
- Cu2+ [extracellular space] + H2O [cytosol] + ATP [cytosol] → Cu2+ [cytosol] + ADP [cytosol] + Phosphate [cytosol] + H+ [cytosol]. Copper transport via ABC system, encoded by SHL38986.1 or SHL05380.1 or SHK46892.1 or SHJ86011.1 or SHJ85989.1.
- H2O [cytosol] + ATP [cytosol] + Cu2+ [cytosol] → ADP [cytosol] + Phosphate [cytosol] + Cu2+ [extracellular space] + H+ [cytosol]. Copper-transporting ATPase (EC 3.6.3.-, 3.6.3.4, 3.A.3.-.-), encoded by SHL38986.1 or SHL05380.1 or SHK46892.1 or SHJ86011.1 or SHJ85989.1.
- Fe2+ [cytosol] ⇌ Fe2+ [extracellular space]. iron (II) transport via diffusion (extracellular to periplasm), encoded by SHL27082.1 or SHJ65607.1 or SHK94203.1 or SHL41807.1.
- H+ [extracellular space] + Fe2+ [extracellular space] → H+ [cytosol] + Fe2+ [cytosol]. Transport of Fe2+, no gene assigned.
- Co2+ [extracellular space] + H2O [cytosol] + ATP [cytosol] → ADP [cytosol] + Phosphate [cytosol] + H+ [cytosol] + Co2+ [cytosol]. Cobalt-ABC transport, encoded by SHK45771.1 or SHK45803.1 or SHK45824.1.
- Co2+ [cytosol] ⇌ Co2+ [extracellular space]. cobalt (Co+2) transport via diffusion (extracellular to periplasm), encoded by SHL47872.1 or SHK01770.1.
- D-Ribose [extracellular space] + H2O [cytosol] + ATP [cytosol] → ADP [cytosol] + Phosphate [cytosol] + H+ [cytosol] + D-Ribose [cytosol]. monosaccharide-transporting ATPase (EC 3.6.3.17), encoded by SHK90085.1 or SHL30873.1.
- H2O [cytosol] + ATP [cytosol] + D-Ribose [cytosol] → ADP [cytosol] + Phosphate [cytosol] + H+ [cytosol] + D-Ribose [extracellular space]. D-ribose transport out via ABC system (EC 3.A.1.2.-), encoded by SHK90085.1.
- Mg [cytosol] ⇌ Mg [extracellular space]. magnesium transport in/out via permease (no H+) (EC 1.A.35.-.-), encoded by SHL47872.1 or SHK01770.1.
- H2O [cytosol] + ATP [cytosol] + Mg [extracellular space] → ADP [cytosol] + Phosphate [cytosol] + H+ [cytosol] + Mg [cytosol]. Mg2+-importing ATPase (EC 3.6.3.2, 7.2.2.m), no gene assigned.
- 2 H+ [cytosol] + Mg [extracellular space] → 2 H+ [extracellular space] + Mg [cytosol]. magnesium (Mg+2) transport in/out via proton antiport (periplasm), no gene assigned.

Genes: SHK13971.1, SHK13943.1, SHK13914.1, SHK14801.1, SHJ87592.1, SHK98959.1, SHJ87618.1, SHK14782.1, SHK98897.1, SHL38986.1, SHL05380.1, SHK46892.1, SHJ86011.1, SHJ85989.1, SHL24686.1, SHK52954.1, SHJ51832.1, SHL24720.1, SHK63473.1, SHK15734.1, SHL43436.1, SHL35937.1, SHL62509.1, SHJ99318.1, SHK22907.1, SHK30155.1, SHK30121.1, SHJ44934.1, SHJ44614.1, SHK30176.1, SHK78032.1, SHK85206.1, SHK85281.1, SHK85241.1, SHL62641.1, SHK82680.1, SHK80315.1, SHK55026.1, SHK53843.1, SHK53904.1, SHK53927.1, SHK53873.1, SHK61382.1, SHK78759.1, SHK78728.1, SHK78852.1, SHK78787.1, SHK78823.1, SHK62615.1, SHK62578.1, SHL14173.1, SHK99768.1, SHK49962.1, SHK62647.1, SHK62682.1, SHJ51603.1, SHK83903.1, SHL56414.1, SHL64650.1, SHJ56847.1, SHJ60879.1, SHJ99466.1, SHJ55943.1, SHK95090.1, SHL18421.1, SHL18294.1, SHK57323.1, SHJ61209.1, SHK21782.1, SHK09060.1, SHK11327.1, SHK40056.1, SHL28066.1, SHK10384.1, SHK84128.1, SHJ86074.1, SHJ79503.1, SHK79384.1, SHJ62689.1, SHK74454.1, SHK79349.1, SHK74419.1, SHK79314.1, SHK74387.1, SHK74486.1, SHK79423.1, SHK14838.1, SHJ87569.1, SHK98987.1, SHL00164.1, SHL00113.1, SHJ86997.1, SHJ79869.1, SHJ79945.1, SHJ86918.1, SHJ79895.1, SHJ86974.1, SHJ79924.1, SHJ86948.1, SHK89096.1, SHL24346.1, SHK73309.1, SHL68142.1, SHJ82194.1, SHK38787.1, SHK61676.1, SHJ86309.1, SHJ86335.1, SHJ82219.1, SHK61642.1, SHL68175.1, SHK38753.1, SHK73338.1, SHK49940.1, SHL83281.1, SHL26329.1, SHK21390.1, SHK02746.1, SHK99931.1, SHL35317.1, SHK15364.1, SHJ97442.1, SHJ84595.1, SHL35350.1, SHL74409.1, SHK98424.1, SHL74380.1, SHK98385.1, SHK87511.1, SHK98356.1, SHL27082.1, SHJ65607.1, SHK94203.1, SHL41807.1, SHK90085.1, SHK15331.1, SHL09441.1, SHL35382.1, SHK55237.1, SHK47111.1, SHK23875.1, SHL34844.1, SHL53473.1, SHK52986.1, SHL26359.1, SHK01939.1, SHK21427.1, SHK16892.1, SHJ97083.1, SHK48615.1, SHJ56651.1, SHK11843.1, SHK67033.1, SHL05271.1, SHL24750.1, SHK02711.1, SHK26095.1, SHL55380.1, SHK28489.1, SHJ44810.1, SHJ86765.1, SHK66885.1, SHL72730.1, SHK11565.1, SHL44457.1, SHJ82590.1, SHL08639.1, SHK55897.1, SHK95967.1, SHK56847.1, SHK67411.1, SHK80350.1, SHK84600.1, SHK74957.1, SHJ51886.1, SHK61051.1, SHK25624.1, SHL74579.1, SHK34798.1, SHK24080.1, SHJ65218.1, SHK48942.1, SHL20912.1, SHL73640.1, SHK73643.1, SHJ85359.1, SHK88081.1, SHL42030.1, SHL26620.1, SHL67147.1, SHL20810.1, SHL65226.1, SHJ78661.1, SHJ98984.1, SHL69185.1, SHK73673.1, SHK90373.1, SHK88466.1, SHK80379.1, SHJ56619.1, SHL26655.1, SHL65152.1, SHJ63030.1, SHK28518.1, SHK54146.1, SHL67176.1, SHK48979.1, SHJ65185.1, SHK11815.1, SHL72762.1, SHL34807.1, SHK61024.1, SHK16869.1, SHJ78688.1, SHK02680.1, SHK88055.1, SHK26131.1, SHJ85819.1, SHJ44842.1, SHJ51856.1, SHK11541.1, SHJ44951.1, SHL55409.1, SHL42049.1, SHL69153.1, SHJ82624.1, SHK23897.1, SHL22608.1, SHJ97384.1, SHK96005.1, SHL08665.1, SHL20835.1, SHJ97053.1, SHL44419.1, SHJ98958.1, SHK84565.1, SHL74609.1, SHK24103.1, SHK47144.1, SHK48639.1, SHK66858.1, SHK01922.1, SHK67008.1, SHK67377.1, SHL20886.1, SHK25661.1, SHK55931.1, SHK21457.1, SHK15300.1, SHL09469.1, SHL71377.1, SHL09413.1, SHL71444.1, SHL60853.1, SHJ62448.1, SHJ62405.1, SHJ62376.1, SHJ62489.1, SHK47666.1, SHK45771.1, SHK45803.1, SHK45824.1, SHK47725.1, SHL47872.1, SHK01770.1, SHK78332.1, SHK22931.1, SHL54571.1, SHK25259.1, SHL30873.1, SHJ87050.1, SHK49830.1, SHK14506.1, SHK14576.1, SHK14472.1, SHK14539.1, SHK10101.1, SHK24737.1, SHK24805.1, SHK24771.1, SHK83546.1, SHK83228.1, SHK83179.1, SHK46207.1

Subsystem: Transport